Methylglyoxal Metabolism in Conexibacter woesei Iso977N
Subsystem of EMBL GEMs Conexibacter woesei Iso977N, a genome-scale metabolic model of Conexibacter woesei Iso977N. It holds 6 reactions and 10 genes.
The model file names no subsystems; reactions are grouped by the subsystem or pathway that their identifiers have in BiGG, VMH, KEGG or MetaCyc, so a group may be only a fragment of its pathway.

- Dihydroxyacetone phosphate => Methylglyoxal + Phosphate in the cytosol. Methylglyoxal synthase (EC 4.2.3.3), encoded by WP_051223271.1 (can also be spontaneous).
- H+ + Methylglyoxal + NADPH => Acetol + NADP+ in the cytosol. Aldose reductase (methylglyoxal) (EC 1.1.1.-), encoded by WP_027006902.1 or WP_027007755.1 or WP_035126581.1.
- H+ + Methylglyoxal + NADH => D-Lactaldehyde + NAD+ in the cytosol. D-Lactaldehyde:NAD+ 1-oxidoreductase (EC 1.1.1.79), no gene assigned.
- H+ + Methylglyoxal + NADPH => L-Lactaldehyde + NADP+ in the cytosol. L-Lactaldehyde:NADP+ 1-oxidoreductase (EC 1.2.1.49), encoded by WP_035126146.1.
- Reduced glutathione + Methylglyoxal => (R)-S-Lactoylglutathione in the cytosol. Lactoylglutathione lyase (EC 4.4.1.5), encoded by WP_027004600.1 or WP_027005650.1 or WP_027007407.1.
- H2O + (R)-S-Lactoylglutathione => Reduced glutathione + H+ + D-Lactate in the cytosol. Hydroxyacylglutathione hydrolase (EC 3.1.2.6), encoded by WP_035129941.1 or WP_051221327.1.

Genes: WP_027006902.1, WP_027007755.1, WP_035126581.1, WP_035129941.1, WP_051221327.1, WP_035126146.1, WP_027004600.1, WP_027005650.1, WP_027007407.1, WP_051223271.1